One subsystem of KBase model GCF_001572725.1, a genome-scale metabolic model of Serratia rubidaea: 97 reactions and 112 genes.
The model file names no subsystems; reactions are grouped by the subsystem or pathway that their identifiers have in BiGG, VMH, KEGG or MetaCyc, so a group may be only a fragment of its pathway.

1. ADNt2r
   H+ [extracellular space] + Adenosine [extracellular space] <-> H+ [cytosol] + Adenosine [cytosol]
   Genes: AXX16_RS06380

2. Transport of dicarboxylates, extracellular, EC 2.A.56.-.-
   H+ [extracellular space] + Fumarate [extracellular space] <-> H+ [cytosol] + Fumarate [cytosol]
   Genes: AXX16_RS05800 or AXX16_RS17830

3. Transport of succinate, extracellular, EC 2.A.56.-.-
   Succinate [extracellular space] + H+ [extracellular space] <-> Succinate [cytosol] + H+ [cytosol]
   Genes: AXX16_RS05800 or AXX16_RS17830

4. L-methionine R-oxide transport via ABC system
   H2O [cytosol] + ATP [cytosol] + L-methionine R-oxide [extracellular space] -> ADP [cytosol] + Phosphate [cytosol] + H+ [cytosol] + L-methionine R-oxide [cytosol]
   Genes: AXX16_RS18910 and AXX16_RS13975 and AXX16_RS07825 and AXX16_RS07820

5. Lead (Pb+2) ABC transporter
   H2O [cytosol] + ATP [cytosol] + Pb [cytosol] -> ADP [cytosol] + Phosphate [cytosol] + H+ [cytosol] + Pb [extracellular space]
   Genes: AXX16_RS12390 and AXX16_RS01720 and AXX16_RS19895 and AXX16_RS05935

6. glycine transport in/out via proton symport, EC 2.A.3.1.-
   Glycine [extracellular space] + H+ [extracellular space] <-> Glycine [cytosol] + H+ [cytosol]
   Genes: AXX16_RS16720 and AXX16_RS20060

7. oligopeptide-transporting ATPase, EC 3.6.3.23, 3.A.1.5.-
   H2O [cytosol] + ATP [cytosol] + L-alanylglycine [extracellular space] -> ADP [cytosol] + Phosphate [cytosol] + H+ [cytosol] + L-alanylglycine [cytosol]
   Genes: AXX16_RS13310 or AXX16_RS13300 or AXX16_RS13305 or (AXX16_RS02085 and AXX16_RS22545) or (AXX16_RS13290 and AXX16_RS20150 and AXX16_RS13285)

8. deoxyuridine transport in via proton symport
   H+ [extracellular space] + Deoxyuridine [extracellular space] <-> H+ [cytosol] + Deoxyuridine [cytosol]
   Genes: AXX16_RS06380

9. Dipeptide transport via ABC system (ala-thr), EC 3.A.1.5.-
   H2O [cytosol] + ATP [cytosol] + ala-L-Thr-L [extracellular space] -> ADP [cytosol] + Phosphate [cytosol] + H+ [cytosol] + ala-L-Thr-L [cytosol]
   Genes: AXX16_RS13310 or AXX16_RS13300 or AXX16_RS13305 or (AXX16_RS02085 and AXX16_RS22545) or (AXX16_RS13290 and AXX16_RS20150 and AXX16_RS13285)

10. phosphate ABC transporter permease protein
   PPi [cytosol] + H+ [cytosol] -> PPi [extracellular space] + H+ [extracellular space]
   Genes: AXX16_RS03685

11. Dipeptide transport via ABC system (ala-glu), EC 3.A.1.5.-
   H2O [cytosol] + ATP [cytosol] + ala-L-glu-L [extracellular space] -> ADP [cytosol] + Phosphate [cytosol] + H+ [cytosol] + ala-L-glu-L [cytosol]
   Genes: AXX16_RS13310 or AXX16_RS13300 or AXX16_RS13305 or (AXX16_RS02085 and AXX16_RS22545) or (AXX16_RS13290 and AXX16_RS20150 and AXX16_RS13285)

12. salicin transport via PEP:Pyr PTS
   Phosphoenolpyruvate [cytosol] + Salicin [extracellular space] <-> Pyruvate [cytosol] + Salicin-6P [cytosol]
   Genes: AXX16_RS10690 and AXX16_RS00060 and AXX16_RS09095

13. INSt2r
   H+ [extracellular space] + Inosine [extracellular space] <-> H+ [cytosol] + Inosine [cytosol]
   Genes: AXX16_RS06380

14. Transport of cytidine, extracellular
   H+ [extracellular space] + Cytidine [extracellular space] <-> H+ [cytosol] + Cytidine [cytosol]
   Genes: AXX16_RS06380

15. glycerol-3-phosphate transport in via proton symport
   H+ [extracellular space] + Glycerol-3-phosphate [extracellular space] <-> H+ [cytosol] + Glycerol-3-phosphate [cytosol]
   Genes: AXX16_RS01775

16. Transport of thymidine, extracellular
   H+ [extracellular space] + Thymidine [extracellular space] <-> H+ [cytosol] + Thymidine [cytosol]
   Genes: AXX16_RS06380

17. Branched chain amino acid:H+ symporter (Leucine)
   H+ [extracellular space] + L-Leucine [extracellular space] <-> H+ [cytosol] + L-Leucine [cytosol]
   Genes: AXX16_RS20385

18. oligopeptide-transporting ATPase, EC 3.6.3.23, 3.A.1.5.-
   H2O [cytosol] + ATP [cytosol] + Cys-Gly [extracellular space] -> ADP [cytosol] + Phosphate [cytosol] + H+ [cytosol] + Cys-Gly [cytosol]
   Genes: AXX16_RS13310 or AXX16_RS13300 or AXX16_RS13305 or (AXX16_RS02085 and AXX16_RS22545) or (AXX16_RS13290 and AXX16_RS20150 and AXX16_RS13285)

19. Ammonia transport via diffusion
   NH3 [extracellular space] <-> NH3 [cytosol]
   Genes: AXX16_RS20115

20. hexanesulfonate transport via ABC system
   H2O [cytosol] + ATP [cytosol] + hexanesulfonate [extracellular space] -> ADP [cytosol] + Phosphate [cytosol] + H+ [cytosol] + hexanesulfonate [cytosol]
   Genes: AXX16_RS17090 and AXX16_RS17085 and AXX16_RS17075

21. oligopeptide-transporting ATPase, EC 3.6.3.23, 3.A.1.5.-
   H2O [cytosol] + ATP [cytosol] + Gly-Met [extracellular space] -> ADP [cytosol] + Phosphate [cytosol] + H+ [cytosol] + Gly-Met [cytosol]
   Genes: AXX16_RS13310 or AXX16_RS13300 or AXX16_RS13305 or (AXX16_RS02085 and AXX16_RS22545) or (AXX16_RS13290 and AXX16_RS20150 and AXX16_RS13285)

22. Proline-specific permease
   H+ [extracellular space] + GABA [extracellular space] <-> H+ [cytosol] + GABA [cytosol]
   Genes: AXX16_RS05525

23. cytochrome oxidase bo3 (ubiquinol-8: 2.5 protons)
   0.5 O2 [cytosol] + 2.5 H+ [cytosol] + Ubiquinol-8 [cytosol] -> H2O [cytosol] + 2.5 H+ [extracellular space] + Ubiquinone-8 [cytosol]
   Genes: AXX16_RS20215 or AXX16_RS20225 or AXX16_RS20230 or AXX16_RS20220 or (AXX16_RS04810 and AXX16_RS11045 and AXX16_RS11780 and AXX16_RS19305 and AXX16_RS11050 and AXX16_RS11785 and AXX16_RS19300) or AXX16_RS19345 or (AXX16_RS17305 and AXX16_RS17310)

24. Transport of deoxyadenosine, extracellular
   H+ [extracellular space] + Deoxyadenosine [extracellular space] <-> H+ [cytosol] + Deoxyadenosine [cytosol]
   Genes: AXX16_RS06380

25. Hexadecanoate transport via proton symport
   H+ [extracellular space] + Palmitate [extracellular space] <-> H+ [cytosol] + Palmitate [cytosol]
   Genes: AXX16_RS09410

26. oligopeptide-transporting ATPase, EC 3.6.3.23, 3.A.1.5.-
   H2O [cytosol] + ATP [cytosol] + ala-L-asp-L [extracellular space] -> ADP [cytosol] + Phosphate [cytosol] + H+ [cytosol] + ala-L-asp-L [cytosol]
   Genes: AXX16_RS13310 or AXX16_RS13300 or AXX16_RS13305 or (AXX16_RS02085 and AXX16_RS22545) or (AXX16_RS13290 and AXX16_RS20150 and AXX16_RS13285)

27. Transport of deoxycytidine, extracellular
   H+ [extracellular space] + Deoxycytidine [extracellular space] <-> H+ [cytosol] + Deoxycytidine [cytosol]
   Genes: AXX16_RS06380

28. Branched chain amino acid:H+ symporter (Isoleucine)
   H+ [extracellular space] + L-Isoleucine [extracellular space] <-> H+ [cytosol] + L-Isoleucine [cytosol]
   Genes: AXX16_RS20385

29. Gly-Phe ABC transporters, EC 3.A.1.5.-
   H2O [cytosol] + ATP [cytosol] + Gly-Phe [extracellular space] -> ADP [cytosol] + Phosphate [cytosol] + H+ [cytosol] + Gly-Phe [cytosol]
   Genes: AXX16_RS13310 or AXX16_RS13300 or AXX16_RS13305 or (AXX16_RS02085 and AXX16_RS22545) or (AXX16_RS13290 and AXX16_RS20150 and AXX16_RS13285)

30. D-serine transport via proton symport, EC 2.A.3.1.-
   H+ [extracellular space] + D-Serine [extracellular space] <-> H+ [cytosol] + D-Serine [cytosol]
   Genes: AXX16_RS16720 and AXX16_RS20060

31. SERt2, EC 2.A.42.-.-
   L-Serine [extracellular space] + H+ [extracellular space] <-> L-Serine [cytosol] + H+ [cytosol]
   Genes: (AXX16_RS16720 and AXX16_RS20060) or (AXX16_RS15670 and AXX16_RS17540)

32. ferrichrome transport via ABC system
   H2O [cytosol] + ATP [cytosol] + Ferrichrome [extracellular space] -> ADP [cytosol] + Phosphate [cytosol] + H+ [cytosol] + Ferrichrome [cytosol]
   Genes: AXX16_RS06860 and AXX16_RS06855 and AXX16_RS06865

33. Aspartate-H+ symport
   L-Aspartate [extracellular space] + H+ [extracellular space] <-> L-Aspartate [cytosol] + H+ [cytosol]
   Genes: AXX16_RS01200

34. Gly-Cys ABC transporters, EC 3.A.1.5.-
   H2O [cytosol] + ATP [cytosol] + Gly-Cys [extracellular space] -> ADP [cytosol] + Phosphate [cytosol] + H+ [cytosol] + Gly-Cys [cytosol]
   Genes: AXX16_RS13310 or AXX16_RS13300 or AXX16_RS13305 or (AXX16_RS02085 and AXX16_RS22545) or (AXX16_RS13290 and AXX16_RS20150 and AXX16_RS13285)

35. deoxyguanosine transport in via proton symport
   H+ [extracellular space] + Deoxyguanosine [extracellular space] <-> H+ [cytosol] + Deoxyguanosine [cytosol]
   Genes: AXX16_RS06380

36. Xanthine ion-coupled transport, EC 2.A.40.-.-
   H+ [extracellular space] + XAN [extracellular space] <-> H+ [cytosol] + XAN [cytosol]
   Genes: AXX16_RS21850 and AXX16_RS02950

37. oligopeptide-transporting ATPase, EC 3.6.3.23, 3.A.1.5.-
   H2O [cytosol] + ATP [cytosol] + Gly-Gln [extracellular space] -> ADP [cytosol] + Phosphate [cytosol] + H+ [cytosol] + Gly-Gln [cytosol]
   Genes: AXX16_RS13310 or AXX16_RS13300 or AXX16_RS13305 or (AXX16_RS02085 and AXX16_RS22545) or (AXX16_RS13290 and AXX16_RS20150 and AXX16_RS13285)

38. allantoin transport in via proton symport
   H+ [extracellular space] + Allantoin [extracellular space] <-> H+ [cytosol] + Allantoin [cytosol]
   Genes: AXX16_RS16900 and AXX16_RS05735 and AXX16_RS18735

39. deoxyinosine transport in via proton symport
   H+ [extracellular space] + Deoxyinosine [extracellular space] <-> H+ [cytosol] + Deoxyinosine [cytosol]
   Genes: AXX16_RS06380

40. iron (III) dicitrate transport via ABC system
   H2O [cytosol] + ATP [cytosol] + 2 Citrate [extracellular space] + fe3 [extracellular space] -> ADP [cytosol] + Phosphate [cytosol] + H+ [cytosol] + 2 Citrate [cytosol] + fe3 [cytosol]
   Genes: AXX16_RS10390

41. ATP phosphohydrolase (vitamin B12-importing), EC 3.6.3.33
   H2O [cytosol] + ATP [cytosol] + Vitamin B12r [extracellular space] -> ADP [cytosol] + Phosphate [cytosol] + H+ [cytosol] + Vitamin B12r [cytosol]
   Genes: AXX16_RS21540 and AXX16_RS15605 and AXX16_RS15595

42. D-alanine transport via proton symport, EC 2.A.3.1.-
   H+ [extracellular space] + D-Alanine [extracellular space] <-> H+ [cytosol] + D-Alanine [cytosol]
   Genes: (AXX16_RS16720 and AXX16_RS20060) or (AXX16_RS16720 and AXX16_RS20060)

43. cytosine transport in via proton symport
   H+ [extracellular space] + Cytosine [extracellular space] <-> H+ [cytosol] + Cytosine [cytosol]
   Genes: AXX16_RS06330 or (AXX16_RS16900 and AXX16_RS05735 and AXX16_RS18735)

44. D-galactonate transport via proton symport, reversible
   H+ [extracellular space] + D-Galactonate [extracellular space] <-> H+ [cytosol] + D-Galactonate [cytosol]
   Genes: AXX16_RS02480 and AXX16_RS18665 and AXX16_RS06910 and AXX16_RS06950

45. Na+/malate symporter
   L-Malate [extracellular space] + Na+ [extracellular space] <-> L-Malate [cytosol] + Na+ [cytosol]
   Genes: AXX16_RS21755

46. Maltose permease MAL31, EC 2.A.56.-.-
   H+ [extracellular space] + L-Malate [extracellular space] <-> H+ [cytosol] + L-Malate [cytosol]
   Genes: AXX16_RS21755

47. Thiamine transporter
   H+ [extracellular space] + Thiamin [extracellular space] <-> H+ [cytosol] + Thiamin [cytosol]
   Genes: AXX16_RS16900 and AXX16_RS05735 and AXX16_RS18735

48. monosaccharide-transporting ATPase, EC 3.6.3.17
   H2O [cytosol] + ATP [cytosol] + Thyminose [extracellular space] -> ADP [cytosol] + Phosphate [cytosol] + H+ [cytosol] + Thyminose [cytosol]
   Genes: AXX16_RS02810 and AXX16_RS02805 and AXX16_RS02795 and AXX16_RS02800

49. Arsenate transporter
   Arsenate [cytosol] -> Arsenate [extracellular space]
   Genes: AXX16_RS10960

50. Inorganic phosphate transporter, EC 2.A.20.-.-
   Phosphate [cytosol] + H+ [cytosol] -> Phosphate [extracellular space] + H+ [extracellular space]
   Genes: AXX16_RS03685

51. ZN2t4
   Zn2+ [cytosol] + H+ [extracellular space] + K+ [extracellular space] <-> Zn2+ [extracellular space] + H+ [cytosol] + K+ [cytosol]
   Genes: AXX16_RS19225

52. L-tryptophan transport in via proton symport, EC 2.A.3.1.-
   L-Tryptophan [extracellular space] + H+ [extracellular space] <-> L-Tryptophan [cytosol] + H+ [cytosol]
   Genes: AXX16_RS10325 or (AXX16_RS06625 and AXX16_RS11875)

53. Gly-Try ABC transporters, EC 3.A.1.5.-
   H2O [cytosol] + ATP [cytosol] + Gly-Tyr [extracellular space] -> ADP [cytosol] + Phosphate [cytosol] + H+ [cytosol] + Gly-Tyr [cytosol]
   Genes: AXX16_RS13310 or AXX16_RS13300 or AXX16_RS13305 or (AXX16_RS02085 and AXX16_RS22545) or (AXX16_RS13290 and AXX16_RS20150 and AXX16_RS13285)

54. Proton sodium antiport
   H+ [cytosol] + Na+ [extracellular space] <-> H+ [extracellular space] + Na+ [cytosol]
   Genes: AXX16_RS04600 or AXX16_RS22045

55. Tetradecanoate transport via proton symport
   H+ [extracellular space] + Myristic acid [extracellular space] <-> H+ [cytosol] + Myristic acid [cytosol]
   Genes: AXX16_RS09410

56. D-glucarate transport via proton symport, reversible, EC 2.A.3.1.-
   H+ [extracellular space] + D-Glucarate [extracellular space] <-> H+ [cytosol] + D-Glucarate [cytosol]
   Genes: AXX16_RS21510

57. cobalt transport in/out via permease (no H+)
   Co2+ [cytosol] <-> Co2+ [extracellular space]
   Genes: AXX16_RS01825 and AXX16_RS14870 and AXX16_RS17585

58. L-methionine S-oxide transport via ABC system
   H2O [cytosol] + ATP [cytosol] + L-Methionine S-oxide [extracellular space] -> ADP [cytosol] + Phosphate [cytosol] + H+ [cytosol] + L-Methionine S-oxide [cytosol]
   Genes: AXX16_RS18910 and AXX16_RS13975 and AXX16_RS07825 and AXX16_RS07820

59. chlorideion transport out via diffusion
   Cl- [cytosol] <-> Cl- [extracellular space]
   Genes: AXX16_RS13695

60. Transport of a-ketoglutarate, extracellular, EC 2.A.1.6.-
   2-Oxoglutarate [extracellular space] + H+ [extracellular space] <-> 2-Oxoglutarate [cytosol] + H+ [cytosol]
   Genes: AXX16_RS21755 or AXX16_RS07865

61. oligopeptide-transporting ATPase, EC 3.6.3.23, 3.A.1.5.-
   H2O [cytosol] + ATP [cytosol] + Ala-Leu [extracellular space] -> ADP [cytosol] + Phosphate [cytosol] + H+ [cytosol] + Ala-Leu [cytosol]
   Genes: AXX16_RS13310 or AXX16_RS13300 or AXX16_RS13305 or (AXX16_RS02085 and AXX16_RS22545) or (AXX16_RS13290 and AXX16_RS20150 and AXX16_RS13285)

62. nitrate-transporting ATPase, EC 3.6.3.26, 7.3.2.e
   H2O [cytosol] + ATP [cytosol] + Nitrate [extracellular space] -> ADP [cytosol] + Phosphate [cytosol] + H+ [cytosol] + Nitrate [cytosol]
   Genes: AXX16_RS06325 and AXX16_RS06300

63. nitrate transport in via proton symport
   H+ [extracellular space] + Nitrate [extracellular space] <-> H+ [cytosol] + Nitrate [cytosol]
   Genes: AXX16_RS11690 and AXX16_RS17600 and AXX16_RS17590 and AXX16_RS14765

64. cadminum transport out via antiport
   H+ [extracellular space] + K+ [extracellular space] + Cd2+ [cytosol] <-> H+ [cytosol] + K+ [cytosol] + Cd2+ [extracellular space]
   Genes: AXX16_RS19225

65. ethanolamine transport in/out via proton symport, EC 2.A.3.5.-
   H+ [extracellular space] + Aminoethanol [extracellular space] <-> H+ [cytosol] + Aminoethanol [cytosol]
   Genes: AXX16_RS00220

66. cysteate transport via ABC system
   H2O [cytosol] + ATP [cytosol] + L-Cysteate [extracellular space] -> ADP [cytosol] + Phosphate [cytosol] + H+ [cytosol] + L-Cysteate [cytosol]
   Genes: AXX16_RS17090 and AXX16_RS17085 and AXX16_RS17075

67. oligopeptide-transporting ATPase, EC 3.6.3.23
   H2O [cytosol] + ATP [cytosol] + gly-asp-L [extracellular space] -> ADP [cytosol] + Phosphate [cytosol] + H+ [cytosol] + gly-asp-L [cytosol]
   Genes: AXX16_RS13310 or AXX16_RS13300 or AXX16_RS13305 or (AXX16_RS02085 and AXX16_RS22545) or (AXX16_RS13290 and AXX16_RS20150 and AXX16_RS13285)

68. Fe(III)dicitrate-ABC transport, EC 3.6.3.34, 7.2.2.r
   H2O [cytosol] + ATP [cytosol] + Fe(III)dicitrate [extracellular space] -> ADP [cytosol] + Phosphate [cytosol] + H+ [cytosol] + Fe(III)dicitrate [cytosol]
   Genes: AXX16_RS10390

69. MOPS transport via ABC system
   H2O [cytosol] + ATP [cytosol] + MOPS [extracellular space] -> ADP [cytosol] + Phosphate [cytosol] + H+ [cytosol] + MOPS [cytosol]
   Genes: AXX16_RS17085 and AXX16_RS17090 and AXX16_RS17075

70. Hypoxanthine ion-coupled transport
   H+ [extracellular space] + HYXN [extracellular space] <-> H+ [cytosol] + HYXN [cytosol]
   Genes: AXX16_RS20050 and AXX16_RS02640

71. Dipeptide transport via ABC system (gly-pro-L), EC 3.A.1.5.-
   H2O [cytosol] + ATP [cytosol] + gly-pro-L [extracellular space] -> ADP [cytosol] + Phosphate [cytosol] + H+ [cytosol] + gly-pro-L [cytosol]
   Genes: AXX16_RS13310 or AXX16_RS13300 or AXX16_RS13305 or (AXX16_RS02085 and AXX16_RS22545) or (AXX16_RS13290 and AXX16_RS20150 and AXX16_RS13285)

72. sulfate transport in via proton symport, EC 2.A.53.-.-
   Sulfate [extracellular space] + H+ [extracellular space] <-> Sulfate [cytosol] + H+ [cytosol]
   Genes: AXX16_RS01190 and AXX16_RS12285

73. D-ribose transport out via ABC system, EC 3.A.1.2.-
   H2O [cytosol] + ATP [cytosol] + D-Ribose [cytosol] -> ADP [cytosol] + Phosphate [cytosol] + H+ [cytosol] + D-Ribose [extracellular space]
   Genes: AXX16_RS02810 and AXX16_RS02800 and AXX16_RS02805 and AXX16_RS02795

74. Gly-Leu ABC transporters, EC 3.A.1.5.-
   H2O [cytosol] + ATP [cytosol] + Gly-Leu [extracellular space] -> ADP [cytosol] + Phosphate [cytosol] + H+ [cytosol] + Gly-Leu [cytosol]
   Genes: AXX16_RS13310 or AXX16_RS13300 or AXX16_RS13305 or (AXX16_RS02085 and AXX16_RS22545) or (AXX16_RS13290 and AXX16_RS20150 and AXX16_RS13285)

75. TYRt6, EC 2.A.3.1.-
   H+ [extracellular space] + L-Tyrosine [extracellular space] <-> H+ [cytosol] + L-Tyrosine [cytosol]
   Genes: (AXX16_RS06625 and AXX16_RS11875) or AXX16_RS09915

76. ABC-type manganese permease complex, EC 3.6.3.35, 3.A.1.15.-, 7.2.2.c
   H2O [cytosol] + ATP [cytosol] + Mn2+ [extracellular space] -> ADP [cytosol] + Phosphate [cytosol] + Mn2+ [cytosol] + H+ [cytosol]
   Genes: AXX16_RS15700 and AXX16_RS15705 and AXX16_RS15715 and AXX16_RS15710

77. O2 transport via diffusion
   O2 [extracellular space] <-> O2 [cytosol]

78. Vitamin ABC transport
   H2O [cytosol] + ATP [cytosol] + Vitamin B12 [extracellular space] -> ADP [cytosol] + Phosphate [cytosol] + H+ [cytosol] + Vitamin B12 [cytosol]
   Genes: AXX16_RS21540 and AXX16_RS15605 and AXX16_RS15595

79. choline transport via proton symport
   H+ [extracellular space] + Choline [extracellular space] <-> H+ [cytosol] + Choline [cytosol]
   Genes: AXX16_RS18090 and AXX16_RS16750 and AXX16_RS10105

80. Dipeptide transport via ABC system (gly-glu)
   H2O [cytosol] + ATP [cytosol] + gly-glu-L [extracellular space] -> ADP [cytosol] + Phosphate [cytosol] + H+ [cytosol] + gly-glu-L [cytosol]
   Genes: AXX16_RS13310 or AXX16_RS13300 or AXX16_RS13305 or (AXX16_RS02085 and AXX16_RS22545) or (AXX16_RS13290 and AXX16_RS20150 and AXX16_RS13285)

81. L-valine transport in via proton symport
   H+ [extracellular space] + L-Valine [extracellular space] <-> H+ [cytosol] + L-Valine [cytosol]
   Genes: AXX16_RS20385

82. oligopeptide-transporting ATPase, EC 3.6.3.23, 3.A.1.5.-
   H2O [cytosol] + ATP [cytosol] + Ala-Gln [extracellular space] -> ADP [cytosol] + Phosphate [cytosol] + H+ [cytosol] + Ala-Gln [cytosol]
   Genes: AXX16_RS13310 or AXX16_RS13300 or AXX16_RS13305 or (AXX16_RS02085 and AXX16_RS22545) or (AXX16_RS13290 and AXX16_RS20150 and AXX16_RS13285)

83. Uracil permease, EC 2.A.40.-.-
   H+ [extracellular space] + Uracil [extracellular space] <-> H+ [cytosol] + Uracil [cytosol]
   Genes: (AXX16_RS16900 and AXX16_RS05735 and AXX16_RS18735) or AXX16_RS08785

84. Dipeptide transport via ABC system (met-ala), EC 3.A.1.5.-
   H2O [cytosol] + ATP [cytosol] + met-L-ala-L [extracellular space] -> ADP [cytosol] + Phosphate [cytosol] + H+ [cytosol] + met-L-ala-L [cytosol]
   Genes: AXX16_RS13310 or AXX16_RS13300 or AXX16_RS13305 or (AXX16_RS02085 and AXX16_RS22545) or (AXX16_RS13290 and AXX16_RS20150 and AXX16_RS13285)

85. Dipeptide transport via ABC system (gly-asn), EC 3.A.1.5.-
   H2O [cytosol] + ATP [cytosol] + gly-asn-L [extracellular space] -> ADP [cytosol] + Phosphate [cytosol] + H+ [cytosol] + gly-asn-L [cytosol]
   Genes: AXX16_RS13310 or AXX16_RS13300 or AXX16_RS13305 or (AXX16_RS02085 and AXX16_RS22545) or (AXX16_RS13290 and AXX16_RS20150 and AXX16_RS13285)

86. Octadecanoate transport via proton symport
   H+ [extracellular space] + ocdca [extracellular space] <-> H+ [cytosol] + ocdca [cytosol]
   Genes: AXX16_RS09410

87. oligopeptide-transporting ATPase, EC 3.6.3.23, 3.A.1.5.-
   H2O [cytosol] + ATP [cytosol] + Ala-His [extracellular space] -> ADP [cytosol] + Phosphate [cytosol] + H+ [cytosol] + Ala-His [cytosol]
   Genes: AXX16_RS13310 or AXX16_RS13300 or AXX16_RS13305 or (AXX16_RS02085 and AXX16_RS22545) or (AXX16_RS13290 and AXX16_RS20150 and AXX16_RS13285)

88. PHEt6, EC 2.A.3.1.-
   L-Phenylalanine [extracellular space] + H+ [extracellular space] <-> L-Phenylalanine [cytosol] + H+ [cytosol]
   Genes: AXX16_RS06625 and AXX16_RS11875

89. Myo-inositol transporter 1
   H+ [extracellular space] + L-Inositol [extracellular space] <-> H+ [cytosol] + L-Inositol [cytosol]
   Genes: AXX16_RS13885 and AXX16_RS03730

90. CO2 transporter via diffusion
   CO2 [extracellular space] <-> CO2 [cytosol]

91. transport of 4-hydroxybenzyl alcohol [extraorganism-cytosol](passive)
   4-Hydroxy-benzylalcohol [cytosol] -> 4-Hydroxy-benzylalcohol [extracellular space]

92. Copper transport via ABC system
   H2O [cytosol] + ATP [cytosol] + Cu2+ [extracellular space] -> ADP [cytosol] + Phosphate [cytosol] + Cu2+ [cytosol] + H+ [cytosol]
   Genes: AXX16_RS12390 and AXX16_RS01720 and AXX16_RS19895 and AXX16_RS05935

93. Copper-transporting ATPase, EC 3.6.3.-, 3.6.3.4, 3.A.3.-.-
   H2O [cytosol] + ATP [cytosol] + Cu2+ [cytosol] -> ADP [cytosol] + Phosphate [cytosol] + Cu2+ [extracellular space] + H+ [cytosol]
   Genes: AXX16_RS12390 and AXX16_RS01720 and AXX16_RS19895 and AXX16_RS05935

94. Mg2+-importing ATPase, EC 3.6.3.2, 7.2.2.m
   H2O [cytosol] + ATP [cytosol] + Mg [extracellular space] -> ADP [cytosol] + Phosphate [cytosol] + H+ [cytosol] + Mg [cytosol]

95. magnesium transport in/out via permease (no H+), EC 1.A.35.-.-
   Mg [cytosol] <-> Mg [extracellular space]
   Genes: AXX16_RS01825 and AXX16_RS14870 and AXX16_RS17585

96. EX_pro_L_e
   L-Proline [cytosol] <-> L-Proline [extracellular space]
   Genes: AXX16_RS14215 and AXX16_RS22060 and AXX16_RS16595 and AXX16_RS04665 and AXX16_RS06185

97. L-proline transport in via proton symport
   H+ [extracellular space] + L-Proline [extracellular space] <-> H+ [cytosol] + L-Proline [cytosol]
   Genes: AXX16_RS14215 and AXX16_RS22060 and AXX16_RS16595 and AXX16_RS04665 and AXX16_RS06185

Subsystem: Transport